De Novo Triacylglycerol Biosynthesis TG(i-24:0/12:0/a-15:0) (SMP0111684, PW112727)

Organism: Bos taurus
Category: Metabolic

Summary
A triglyceride (TG, triacylglycerol, TAG, or triacylglyceride) is an ester derived from glycerol and three fatty acids. Triglycerides are the main constituents of body fat in humans and other animals, as well as vegetable fat. They are also present in the blood to enable the bidirectional transference of adipose fat and blood glucose from the liver, and are a major component of human skin oils (Wikipedia). De novo biosynthesis of triglycerides is also known as the phosphatidic acid pathway, and it is mainly associated with the liver and adipose tissue. All membrane-localized enzymes are coloured dark green in the image. First, dihydroxyacetone phosphate (or glycerone phosphate) from glycolysis is used by the cytosolic enzyme glycerol-3-phosphate dehydrogenase [NAD(+)] to synthesize sn-glycerol 3-phosphate. Second, the mitochondrial outer membrane enzyme glycerol-3-phosphate acyltransferase esterifies an acyl-group to the sn-1 position of sn-glycerol 3-phosphate to form 1-acyl-sn-glycerol 3-phosphate (lysophosphatidic acid or LPA). The next three steps are localized to the endoplasmic reticulum membrane. The enzyme 1-acyl-sn-glycerol-3-phosphate acyltransferase converts LPA into phosphatidic acid (1,2-diacyl-sn-glycerol 3-phosphate) by esterifying an acyl-group to the sn-2 position of the glycerol backbone. Next, magnesium-dependent phosphatidate phosphatase catalyzes the conversion of phosphatidic acid into diacylglycerol. Last, the enzyme diacylglycerol O-acyltransferase synthesizes triacylglycerol from diacylglycerol and a fatty acyl-CoA.

Proteins
Glycerol-3-phosphate dehydrogenase [NAD(+)], cytoplasmic (GPD1, Q5EA88); Dihydroxyacetone phosphate acyltransferase (GNPAT, A4IF87); Lipin 1 (LPIN1, E1BPE8); Diacylglycerol O-acyltransferase 1 (DGAT1, Q8MK44); 1-acyl-sn-glycerol-3-phosphate acyltransferase alpha (AGPAT1, Q95JH2)

Metabolites
Anteisopentadecanoyl-CoA; Coenzyme A; DG(i-24:0/12:0/0:0); Dihydroxyacetone phosphate; Glycerol 3-phosphate; Hydrogen Ion; Isotetracosanoyl-CoA; LPA(i-24:0/0:0); Lauroyl-CoA; NAD; NADH; PA(i-24:0/12:0); Phosphate; TG(i-24:0/12:0/a-15:0); Water

Steps
1. NADH + Dihydroxyacetone phosphate + Hydrogen Ion => NAD + Glycerol 3-phosphate; enzyme: Glycerol-3-phosphate dehydrogenase [NAD(+)], cytoplasmic (GPD1)
2. Isotetracosanoyl-CoA + Glycerol 3-phosphate => Coenzyme A + LPA(i-24:0/0:0); enzyme: Dihydroxyacetone phosphate acyltransferase (GNPAT)
3. Transport: LPA(i-24:0/0:0) [Mitochondrial Outer Membrane] => LPA(i-24:0/0:0) [Endoplasmic Reticulum Membrane]
4. Lauroyl-CoA + LPA(i-24:0/0:0) => Coenzyme A + PA(i-24:0/12:0); enzyme: 1-acyl-sn-glycerol-3-phosphate acyltransferase alpha (AGPAT1)
5. Water + PA(i-24:0/12:0) => DG(i-24:0/12:0/0:0) + Phosphate; enzyme: Lipin 1 (LPIN1)
6. Anteisopentadecanoyl-CoA + DG(i-24:0/12:0/0:0) => Coenzyme A + TG(i-24:0/12:0/a-15:0); enzyme: Diacylglycerol O-acyltransferase 1 (DGAT1)

Linked pathways
Glycolysis via Dihydroxyacetone phosphate